Glycerophospholipid metabolism in Ruminococcus bicirculans ERR1022350 (part 2 of 2)
Subsystem of AGORA2 Ruminococcus bicirculans ERR1022350, a genome-scale metabolic model of Ruminococcus bicirculans ERR1022350, version 2.01. It holds 180 reactions and 23 genes.

93. anteisoheptadecanoyl-Phosphatidylglycerophosphate phosphohydrolase (PGPPAI17), EC 3.1.3.27
   H2O + Phosphatidylglycerophosphate (14-methyl-hexadecanoyl, anteiso-C17) -> Phosphatidylglycerol (14-methyl-hexadecanoyl, anteiso-C17) + phosphate  (cytosol)
   Genes: ERR1022350.contigs.RAST.CDS.467
   MetaNetX MNXR28723

94. anteisoheptadecanoyl-CDPdiacylglycerol-serine O-phosphatidyltransferase (PSSAAI17), EC 2.7.8.8
   CDP-1,2-dianteisoheptadecanoylglycerol (14-methyl-hexadecanoyl, anteiso-C17) + L-serine -> CMP + H+ + Phosphatidylserine (14-methyl-hexadecanoyl, anteiso-C17)  (cytosol)
   Genes: ERR1022350.contigs.RAST.CDS.1626
   MetaNetX MNXR28684

95. anteisoheptadecanoyl-phosphatidylserine decarboxylase (PSDAI17), EC 4.1.1.65
   H+ + Phosphatidylserine (14-methyl-hexadecanoyl, anteiso-C17) -> CO2 + Phosphatidylethanolamine (14-methyl-hexadecanoyl, anteiso-C17)  (cytosol)
   Genes: ERR1022350.contigs.RAST.CDS.1625
   MetaNetX MNXR28690

96. isotetradecanoyl-glycerol-3-phosphate O-acyltransferase (G3PATI14), EC 2.3.1.15
   Glycerol 3-phosphate + H+ + fa1coa,Iso-C14:0 CoA Isotetradecanoyl-CoA -> 1-isotetradecanoyl-sn-glycerol 3-phosphate (12-methyl-tridecanoyl, iso-C14) + CoA  (cytosol)
   Genes: ERR1022350.contigs.RAST.CDS.1982 and ERR1022350.contigs.RAST.CDS.1857
   MetaNetX MNXR28664

97. isotetradecanoyl-1-acylglycerol-3-phosphate O-acyltransferase (ACOAAGPATI14), EC 2.3.1.51
   1-isotetradecanoyl-sn-glycerol 3-phosphate (12-methyl-tridecanoyl, iso-C14) + fa1coa,Iso-C14:0 CoA Isotetradecanoyl-CoA -> CoA + H+ + 1,2-diisotetradecanoyl-sn-glycerol 3-phosphate (12-methyl-tridecanoyl, iso-C14)  (cytosol)
   Genes: ERR1022350.contigs.RAST.CDS.2260
   MetaNetX MNXR28673

98. isotetradecanoyl-phosphatidate cytidylyltransferase (DASYNI14), EC 2.7.7.41
   CTP + H+ + 1,2-diisotetradecanoyl-sn-glycerol 3-phosphate (12-methyl-tridecanoyl, iso-C14) -> CDP-1,2-diisotetradecanoylglycerol (12-methyl-tridecanoyl, iso-C14) + Diphosphate  (cytosol)
   Genes: ERR1022350.contigs.RAST.CDS.1976
   MetaNetX MNXR80503

99. isotetradecanoyl-CDPdiacylglycerolsn-glycerol-3-phosphate 3-phosphatidyltransferase (PGSAI14), EC 2.7.8.5
   CDP-1,2-diisotetradecanoylglycerol (12-methyl-tridecanoyl, iso-C14) + Glycerol 3-phosphate -> CMP + H+ + Phosphatidylglycerophosphate (12-methyltridecanoyl, iso-C14)  (cytosol)
   Genes: ERR1022350.contigs.RAST.CDS.450
   MetaNetX MNXR28718

100. isotetradecanoyl-Phosphatidylglycerophosphate phosphohydrolase (PGPPI14), EC 3.1.3.27
   H2O + Phosphatidylglycerophosphate (12-methyltridecanoyl, iso-C14) -> Phosphatidylglycerol (12-methyltridecanoyl, iso-C14) + phosphate  (cytosol)
   Genes: ERR1022350.contigs.RAST.CDS.467
   MetaNetX MNXR28724

101. isotetradecanoyl-CDPdiacylglycerol-serine O-phosphatidyltransferase (PSSAI14), EC 2.7.8.8
   CDP-1,2-diisotetradecanoylglycerol (12-methyl-tridecanoyl, iso-C14) + L-serine -> CMP + H+ + Phosphatidylserine (12-methyl-tridecanoyl, iso-C14)  (cytosol)
   Genes: ERR1022350.contigs.RAST.CDS.1626
   MetaNetX MNXR28685

102. isotetradecanoyl-phosphatidylserine decarboxylase (PSDI14), EC 4.1.1.65
   H+ + Phosphatidylserine (12-methyl-tridecanoyl, iso-C14) -> CO2 + Phosphatidylethanolamine (12-methyl-tridecanoyl, iso-C14)  (cytosol)
   Genes: ERR1022350.contigs.RAST.CDS.1625
   MetaNetX MNXR28691

103. isopentadecanoyl-glycerol-3-phosphate O-acyltransferase (G3PATI15), EC 2.3.1.15
   Glycerol 3-phosphate + H+ + fa3coa,Iso-C15:0 CoA Isopentadecanoyl-CoA -> 1-isopentadecanoyl-sn-glycerol 3-phosphate (13-methyl-tetradecanoyl, iso-C15) + CoA  (cytosol)
   Genes: ERR1022350.contigs.RAST.CDS.1857 and ERR1022350.contigs.RAST.CDS.1982
   MetaNetX MNXR28665

104. isopentadecanoyl-1-acylglycerol-3-phosphate O-acyltransferase (ACOAAGPATI15), EC 2.3.1.51
   1-isopentadecanoyl-sn-glycerol 3-phosphate (13-methyl-tetradecanoyl, iso-C15) + fa3coa,Iso-C15:0 CoA Isopentadecanoyl-CoA -> CoA + H+ + 1,2-diisopentadecanoyl-sn-glycerol 3-phosphate (13-methyl-tetradecanoyl, iso-C15)  (cytosol)
   Genes: ERR1022350.contigs.RAST.CDS.2260
   MetaNetX MNXR28674

105. isopentadecanoyl-phosphatidate cytidylyltransferase (DASYNI15), EC 2.7.7.41
   CTP + H+ + 1,2-diisopentadecanoyl-sn-glycerol 3-phosphate (13-methyl-tetradecanoyl, iso-C15) -> CDP-1,2-diisopentadecanoylglycerol (13-methyl-tetradecanoyl, iso-C15) + Diphosphate  (cytosol)
   Genes: ERR1022350.contigs.RAST.CDS.1976
   MetaNetX MNXR80504

106. isopentadecanoyl-CDPdiacylglycerolsn-glycerol-3-phosphate 3-phosphatidyltransferase (PGSAI15), EC 2.7.8.5
   CDP-1,2-diisopentadecanoylglycerol (13-methyl-tetradecanoyl, iso-C15) + Glycerol 3-phosphate -> CMP + H+ + Phosphatidylglycerophosphate (13-methyltetradecanoyl, iso-C15)  (cytosol)
   Genes: ERR1022350.contigs.RAST.CDS.450
   MetaNetX MNXR28719

107. isopentadecanoyl-Phosphatidylglycerophosphate phosphohydrolase (PGPPI15), EC 3.1.3.27
   H2O + Phosphatidylglycerophosphate (13-methyltetradecanoyl, iso-C15) -> Phosphatidylglycerol (13-methyltetradecanoyl, iso-C15) + phosphate  (cytosol)
   Genes: ERR1022350.contigs.RAST.CDS.467
   MetaNetX MNXR28725

108. isopentadecanoyl-CDPdiacylglycerol-serine O-phosphatidyltransferase (PSSAI15), EC 2.7.8.8
   CDP-1,2-diisopentadecanoylglycerol (13-methyl-tetradecanoyl, iso-C15) + L-serine -> CMP + H+ + Phosphatidylserine (13-methyl-tetradecanoyl, iso-C15)  (cytosol)
   Genes: ERR1022350.contigs.RAST.CDS.1626
   MetaNetX MNXR28686

109. isopentadecanoyl-phosphatidylserine decarboxylase (PSDI15), EC 4.1.1.65
   H+ + Phosphatidylserine (13-methyl-tetradecanoyl, iso-C15) -> CO2 + Phosphatidylethanolamine (13-methyl-tetradecanoyl, iso-C15)  (cytosol)
   Genes: ERR1022350.contigs.RAST.CDS.1625
   MetaNetX MNXR28692

110. isohexadecanoyl-glycerol-3-phosphate O-acyltransferase (G3PATI16), EC 2.3.1.15
   Glycerol 3-phosphate + H+ + fa6coa,Iso-C16:0 CoA Isohexadecanoyl-CoA -> 1-isohexadecanoyl-sn-glycerol 3-phosphate (14-methyl-pentadecanoyl, iso-C16) + CoA  (cytosol)
   Genes: ERR1022350.contigs.RAST.CDS.1857 and ERR1022350.contigs.RAST.CDS.1982
   MetaNetX MNXR28667

111. isohexadecanoyl-1-acylglycerol-3-phosphate O-acyltransferase (ACOAAGPATI16), EC 2.3.1.51
   1-isohexadecanoyl-sn-glycerol 3-phosphate (14-methyl-pentadecanoyl, iso-C16) + fa6coa,Iso-C16:0 CoA Isohexadecanoyl-CoA -> CoA + H+ + 1,2-diisohexadecanoyl-sn-glycerol 3-phosphate (14-methyl-pentadecanoyl, iso-C16)  (cytosol)
   Genes: ERR1022350.contigs.RAST.CDS.2260
   MetaNetX MNXR28676

112. isohexadecanoyl-phosphatidate cytidylyltransferase (DASYNI16), EC 2.7.7.41
   CTP + H+ + 1,2-diisohexadecanoyl-sn-glycerol 3-phosphate (14-methyl-pentadecanoyl, iso-C16) -> CDP-1,2-diisohexadecanoylglycerol (14-methyl-pentadecanoyl, iso-C16) + Diphosphate  (cytosol)
   Genes: ERR1022350.contigs.RAST.CDS.1976
   MetaNetX MNXR80506

113. isohexadecanoyl-CDPdiacylglycerolsn-glycerol-3-phosphate 3-phosphatidyltransferase (PGSAI16), EC 2.7.8.5
   CDP-1,2-diisohexadecanoylglycerol (14-methyl-pentadecanoyl, iso-C16) + Glycerol 3-phosphate -> CMP + H+ + Phosphatidylglycerophosphate (14-methylpentadecanoyl, iso-C16)  (cytosol)
   Genes: ERR1022350.contigs.RAST.CDS.450
   MetaNetX MNXR28721

114. isohexadecanoyl-Phosphatidylglycerophosphate phosphohydrolase (PGPPI16), EC 3.1.3.27
   H2O + Phosphatidylglycerophosphate (14-methylpentadecanoyl, iso-C16) -> Phosphatidylglycerol (14-methylpentadecanoyl, iso-C16) + phosphate  (cytosol)
   Genes: ERR1022350.contigs.RAST.CDS.467
   MetaNetX MNXR28727

115. isohexadecanoyl-CDPdiacylglycerol-serine O-phosphatidyltransferase (PSSAI16), EC 2.7.8.8
   CDP-1,2-diisohexadecanoylglycerol (14-methyl-pentadecanoyl, iso-C16) + L-serine -> CMP + H+ + Phosphatidylserine (14-methyl-pentadecanoyl, iso-C16)  (cytosol)
   Genes: ERR1022350.contigs.RAST.CDS.1626
   MetaNetX MNXR28688

116. isohexadecanoyl-phosphatidylserine decarboxylase (PSDI16), EC 4.1.1.65
   H+ + Phosphatidylserine (14-methyl-pentadecanoyl, iso-C16) -> CO2 + Phosphatidylethanolamine (14-methyl-pentadecanoyl, iso-C16)  (cytosol)
   Genes: ERR1022350.contigs.RAST.CDS.1625
   MetaNetX MNXR28694

117. isoheptadecanoyl-glycerol-3-phosphate O-acyltransferase (G3PATI17), EC 2.3.1.15
   Glycerol 3-phosphate + fa11coa, Iso-C17:0 CoA Isoheptadecanoyl-CoA -> 1-isoheptadecanoyl-sn-glycerol 3-phosphate (15-methyl-hexadecanoyl, iso-C17) + CoA  (cytosol)
   Genes: ERR1022350.contigs.RAST.CDS.1857 and ERR1022350.contigs.RAST.CDS.1982
   MetaNetX MNXR28662

118. isoheptadecanoyl-1-acylglycerol-3-phosphate O-acyltransferase (ACOAAGPATI17), EC 2.3.1.51
   1-isoheptadecanoyl-sn-glycerol 3-phosphate (15-methyl-hexadecanoyl, iso-C17) + fa11coa, Iso-C17:0 CoA Isoheptadecanoyl-CoA -> CoA + 1,2-diisoheptadecanoyl-sn-glycerol 3-phosphate (15-methyl-hexadecanoyl, iso-C17)  (cytosol)
   Genes: ERR1022350.contigs.RAST.CDS.2260
   MetaNetX MNXR28672

119. isoheptadecanoyl-phosphatidate cytidylyltransferase (DASYNI17), EC 2.7.7.41
   CTP + H+ + 1,2-diisoheptadecanoyl-sn-glycerol 3-phosphate (15-methyl-hexadecanoyl, iso-C17) -> CDP-1,2-diisoheptadecanoylglycerol (15-methyl-hexadecanoyl, iso-C17) + Diphosphate  (cytosol)
   Genes: ERR1022350.contigs.RAST.CDS.1976
   MetaNetX MNXR80501

120. isoheptadecanoyl-CDPdiacylglycerolsn-glycerol-3-phosphate 3-phosphatidyltransferase (PGSAI17), EC 2.7.8.5
   CDP-1,2-diisoheptadecanoylglycerol (15-methyl-hexadecanoyl, iso-C17) + Glycerol 3-phosphate -> CMP + H+ + Phosphatidylglycerophosphate (15-methyl-hexadecanoyl, iso-C17)  (cytosol)
   Genes: ERR1022350.contigs.RAST.CDS.450
   MetaNetX MNXR28716

121. isoheptadecanoyl-Phosphatidylglycerophosphate phosphohydrolase (PGPPI17), EC 3.1.3.27
   H2O + Phosphatidylglycerophosphate (15-methyl-hexadecanoyl, iso-C17) -> Phosphatidylglycerol (15-methyl-hexadecanoyl, iso-C17) + phosphate  (cytosol)
   Genes: ERR1022350.contigs.RAST.CDS.467
   MetaNetX MNXR28722

122. isoheptadecanoyl-CDPdiacylglycerol-serine O-phosphatidyltransferase (PSSAI17), EC 2.7.8.8
   CDP-1,2-diisoheptadecanoylglycerol (15-methyl-hexadecanoyl, iso-C17) + L-serine -> CMP + H+ + Phosphatidylserine (15-methyl-hexadecanoyl, iso-C17)  (cytosol)
   Genes: ERR1022350.contigs.RAST.CDS.1626
   MetaNetX MNXR28683

123. isoheptadecanoyl-phosphatidylserine decarboxylase (PSDI17), EC 4.1.1.65
   H+ + Phosphatidylserine (15-methyl-hexadecanoyl, iso-C17) -> CO2 + Phosphatidylethanolamine (15-methyl-hexadecanoyl, iso-C17)  (cytosol)
   Genes: ERR1022350.contigs.RAST.CDS.1625
   MetaNetX MNXR28689

124. glycerol-3-phosphate cytidylyltransferase (G3PCT), EC 2.7.7.39
   CTP + Glycerol 3-phosphate + H+ -> CDPglycerol + Diphosphate  (cytosol)
   Genes: ERR1022350.contigs.RAST.CDS.168
   MetaNetX MNXR99874

125. Glycerol-3-Phosphate Dehydrogenase (NAD) (G3PD1), EC 1.1.1.94
   Glycerol 3-phosphate + NAD+ <-> Dihydroxyacetone phosphate + H+ + NADH  (cytosol)
   Genes: ERR1022350.contigs.RAST.CDS.1981
   MetaNetX MNXR2438

126. Alkaline Phosphatase (ALKP), EC 3.1.3.1
   Dihydroxyacetone phosphate + H2O -> glycerone + phosphate  (cytosol)
   Genes: ERR1022350.contigs.RAST.CDS.309 or ERR1022350.contigs.RAST.CDS.310
   MetaNetX MNXR662

127. glycerol-3-phosphate dehydrogenase (NADP) (G3PD2), EC 1.1.1.94
   Glycerol 3-phosphate + NADP+ -> Dihydroxyacetone phosphate + H+ + NADPH  (cytosol)
   Genes: ERR1022350.contigs.RAST.CDS.1981
   Rhea 11099; KEGG R00844; MetaNetX MNXR99877

128. Phosphatidylserine syntase (n-C14:0) (PSSA140), EC 2.7.8.8
   CDP-1,2-ditetradecanoylglycerol + L-serine -> CMP + H+ + phosphatidylserine (ditetradecanoyl, n-C14:0)  (cytosol)
   Genes: ERR1022350.contigs.RAST.CDS.1626
   MetaNetX MNXR69813

129. Phosphatidylserine decarboxylase (n-C14:0) (PSD140), EC 4.1.1.65
   H+ + phosphatidylserine (ditetradecanoyl, n-C14:0) -> CO2 + phosphatidylethanolamine (ditetradecanoyl, n-C14:0)  (cytosol)
   Genes: ERR1022350.contigs.RAST.CDS.1625
   MetaNetX MNXR69802

130. diacylglycerol kinase (n-C12:0) (DAGK120), EC 2.7.1.107
   1,2-Diacyl-sn-glycerol (didodecanoyl, n-C12:0) + ATP -> ADP + H+ + 1,2-didodecanoyl-sn-glycerol 3-phosphate  (cytosol)
   Genes: ERR1022350.contigs.RAST.CDS.689
   MetaNetX MNXR94179

131. diacylglycerol kinase (n-C14:0) (DAGK140), EC 2.7.1.107
   1,2-Diacyl-sn-glycerol (ditetradecanoyl, n-C14:0) + ATP -> ADP + H+ + 1,2-ditetradecanoyl-sn-glycerol 3-phosphate  (cytosol)
   Genes: ERR1022350.contigs.RAST.CDS.689
   MetaNetX MNXR94180

132. diacylglycerol kinase (n-C14:1) (DAGK141), EC 2.7.1.107
   1,2-Diacyl-sn-glycerol (ditetradec-7-enoyl, n-C14:1) + ATP -> ADP + H+ + 1,2-ditetradec-7-enoyl-sn-glycerol 3-phosphate  (cytosol)
   Genes: ERR1022350.contigs.RAST.CDS.689
   MetaNetX MNXR94181

133. diacylglycerol kinase (n-C16:0) (DAGK160), EC 2.7.1.107
   1,2-Diacyl-sn-glycerol (dihexadecanoyl, n-C16:0) + ATP -> ADP + H+ + 1,2-dihexadecanoyl-sn-glycerol 3-phosphate  (cytosol)
   Genes: ERR1022350.contigs.RAST.CDS.689
   MetaNetX MNXR82117

134. diacylglycerol kinase (n-C16:1) (DAGK161), EC 2.7.1.107
   1,2-Diacyl-sn-glycerol (dihexadec-9-enoyl, n-C16:1) + ATP -> ADP + H+ + 1,2-dihexadec-9-enoyl-sn-glycerol 3-phosphate  (cytosol)
   Genes: ERR1022350.contigs.RAST.CDS.689
   MetaNetX MNXR94182

135. diacylglycerol kinase (n-C18:0) (DAGK180), EC 2.7.1.107
   1,2-Diacyl-sn-glycerol (dioctadecanoyl, n-C18:0) + ATP -> ADP + H+ + 1,2-dioctadecanoyl-sn-glycerol 3-phosphate  (cytosol)
   Genes: ERR1022350.contigs.RAST.CDS.689
   MetaNetX MNXR94183

136. diacylglycerol kinase (n-C18:1) (DAGK181), EC 2.7.1.107
   1,2-Diacyl-sn-glycerol (dioctadec-11-enoyl, n-C18:1) + ATP -> ADP + H+ + 1,2-dioctadec-11-enoyl-sn-glycerol 3-phosphate  (cytosol)
   Genes: ERR1022350.contigs.RAST.CDS.689
   MetaNetX MNXR94184

137. Glycerophosphodiester Phosphodiesterase (Glycerophosphocholine) (GPDDA1), EC 3.1.4.2, 3.1.4.46
   sn-Glycero-3-phosphocholine + H2O -> Choline + Glycerol 3-phosphate + H+  (cytosol)
   Genes: ERR1022350.contigs.RAST.CDS.2884
   Rhea 16064; KEGG R01030; MetaNetX MNXR100410

138. anteisoheptadecanoyl-Diacylglycerol kinase (IAHDGK), EC 2.7.1.107
   1,2-Dianteisoheptadecanoyl-sn-glycerol + ATP -> ADP + H+ + 1,2-dianteisoheptadecanoyl-sn-glycerol 3-phosphate (14-methyl-hexadecanoyl, anteiso-C17)  (cytosol)
   Genes: ERR1022350.contigs.RAST.CDS.689
   MetaNetX MNXR28711

139. anteisopentadecanoyl-Diacylglycerol kinase (IAPDGK), EC 2.7.1.107
   1,2-Dianteisopentadecanoyl-sn-glycerol + ATP -> ADP + H+ + 1,2-dianteisopentadecanoyl-sn-glycerol 3-phosphate (12-methyl-tetradecanoyl, anteiso-C15)  (cytosol)
   Genes: ERR1022350.contigs.RAST.CDS.689
   MetaNetX MNXR28714

140. isoheptadecanoyl-Diacylglycerol kinase (IHDGK), EC 2.7.1.107
   1,2-Diisoheptadecanoyl-sn-glycerol + ATP -> ADP + H+ + 1,2-diisoheptadecanoyl-sn-glycerol 3-phosphate (15-methyl-hexadecanoyl, iso-C17)  (cytosol)
   Genes: ERR1022350.contigs.RAST.CDS.689
   MetaNetX MNXR28710

141. isohexadecanoyl-Diacylglycerol kinase (IHXDGK), EC 2.7.1.107
   1,2-Diisohexadecanoyl-sn-glycerol + ATP -> ADP + H+ + 1,2-diisohexadecanoyl-sn-glycerol 3-phosphate (14-methyl-pentadecanoyl, iso-C16)  (cytosol)
   Genes: ERR1022350.contigs.RAST.CDS.689
   MetaNetX MNXR28715

142. isopentadecanoyl-Diacylglycerol kinase (IPDGK), EC 2.7.1.107
   1,2-Diisopentadecanoyl-sn-glycerol + ATP -> ADP + H+ + 1,2-diisopentadecanoyl-sn-glycerol 3-phosphate (13-methyl-tetradecanoyl, iso-C15)  (cytosol)
   Genes: ERR1022350.contigs.RAST.CDS.689
   MetaNetX MNXR28713

143. isotetradecanoyl-Diacylglycerol kinase (ITDGK), EC 2.7.1.107
   1,2-Diisotetradecanoyl-sn-glycerol + ATP -> ADP + H+ + 1,2-diisotetradecanoyl-sn-glycerol 3-phosphate (12-methyl-tridecanoyl, iso-C14)  (cytosol)
   Genes: ERR1022350.contigs.RAST.CDS.689
   MetaNetX MNXR28712

144. Lysophospholipase L1 (2-acylglycerophosphoethanolamine, n-C12:0) (LPLIPAL1E120), EC 3.1.1.5
   1-Acyl-sn-glycero-3-phosphoethanolamine (n-C12:0) + H2O -> laurate + sn-Glycero-3-phosphoethanolamine + H+  (cytosol)
   Genes: ERR1022350.contigs.RAST.CDS.2475
   MetaNetX MNXR94194

145. Glycerophosphodiester phosphodiesterase (Glycerophosphoethanolamine) (GPDDA2), EC 3.1.4.46
   sn-Glycero-3-phosphoethanolamine + H2O -> Ethanolamine + Glycerol 3-phosphate + H+  (cytosol)
   Genes: ERR1022350.contigs.RAST.CDS.2884
   MetaNetX MNXR2803

146. Lysophospholipase L1 (2-acylglycerophosphoethanolamine, n-C14:0) (LPLIPAL1E140), EC 3.1.1.5
   1-Acyl-sn-glycero-3-phosphoethanolamine (n-C14:0) + H2O -> sn-Glycero-3-phosphoethanolamine + H+ + tetradecanoate (n-C14:0)  (cytosol)
   Genes: ERR1022350.contigs.RAST.CDS.2475
   MetaNetX MNXR3277

147. Lysophospholipase L1 (2-acylglycerophosphoethanolamine, n-C14:1) (LPLIPAL1E141), EC 3.1.1.5
   1-Acyl-sn-glycero-3-phosphoethanolamine (n-C14:1) + H2O -> sn-Glycero-3-phosphoethanolamine + H+ + tetradecenoate (n-C14:1)  (cytosol)
   Genes: ERR1022350.contigs.RAST.CDS.2475
   MetaNetX MNXR94195

148. Lysophospholipase L1 (2-acylglycerophosphoethanolamine, n-C16:0) (LPLIPAL1E160), EC 3.1.1.5
   1-Acyl-sn-glycero-3-phosphoethanolamine (n-C16:0) + H2O -> sn-Glycero-3-phosphoethanolamine + H+ + Hexadecanoate (n-C16:0)  (cytosol)
   Genes: ERR1022350.contigs.RAST.CDS.2475
   MetaNetX MNXR3279

149. Lysophospholipase L1 (2-acylglycerophosphoethanolamine, n-C16:1) (LPLIPAL1E161), EC 3.1.1.5
   1-Acyl-sn-glycero-3-phosphoethanolamine (n-C16:1) + H2O -> sn-Glycero-3-phosphoethanolamine + H+ + Hexadecenoate (n-C16:1)  (cytosol)
   Genes: ERR1022350.contigs.RAST.CDS.2475
   MetaNetX MNXR94196

150. Lysophospholipase L1 (2-acylglycerophosphoethanolamine, n-C18:0) (LPLIPAL1E180), EC 3.1.1.5
   1-Acyl-sn-glycero-3-phosphoethanolamine (n-C18:0) + H2O -> sn-Glycero-3-phosphoethanolamine + H+ + octadecanoate (n-C18:0)  (cytosol)
   Genes: ERR1022350.contigs.RAST.CDS.2475
   MetaNetX MNXR80382

151. Lysophospholipase L1 (2-acylglycerophosphoethanolamine, n-C18:1) (LPLIPAL1E181), EC 3.1.1.5
   1-Acyl-sn-glycero-3-phosphoethanolamine (n-C18:1) + H2O -> sn-Glycero-3-phosphoethanolamine + H+ + octadecenoate (n-C18:1)  (cytosol)
   Genes: ERR1022350.contigs.RAST.CDS.2475
   MetaNetX MNXR80383

152. Lysophospholipase L1 (2-acylglycerophosphoglycerol, n-C12:0) (LPLIPAL1G120), EC 3.1.1.5
   1-Acyl-sn-glycero-3-phosphoglycerol (n-C12:0) + H2O -> laurate + Glycerophosphoglycerol + H+  (cytosol)
   Genes: ERR1022350.contigs.RAST.CDS.2475
   MetaNetX MNXR94197

153. Glycerophosphodiester phosphodiesterase (Glycerophosphoglycerol) (GPDDA4), EC 3.1.4.46
   Glycerophosphoglycerol + H2O -> Glycerol 3-phosphate + Glycerol + H+  (cytosol)
   Genes: ERR1022350.contigs.RAST.CDS.2884
   MetaNetX MNXR69183

154. Lysophospholipase L1 (2-acylglycerophosphoglycerol, n-C14:0) (LPLIPAL1G140), EC 3.1.1.5
   1-Acyl-sn-glycero-3-phosphoglycerol (n-C14:0) + H2O -> Glycerophosphoglycerol + H+ + tetradecanoate (n-C14:0)  (cytosol)
   Genes: ERR1022350.contigs.RAST.CDS.2475
   MetaNetX MNXR94198

155. Lysophospholipase L1 (2-acylglycerophosphoglycerol, n-C14:1) (LPLIPAL1G141), EC 3.1.1.5
   1-Acyl-sn-glycero-3-phosphoglycerol (n-C14:1) + H2O -> Glycerophosphoglycerol + H+ + tetradecenoate (n-C14:1)  (cytosol)
   Genes: ERR1022350.contigs.RAST.CDS.2475
   MetaNetX MNXR94199

156. Lysophospholipase L1 (2-acylglycerophosphoglycerol, n-C16:0) (LPLIPAL1G160), EC 3.1.1.5
   1-Acyl-sn-glycero-3-phosphoglycerol (n-C16:0) + H2O -> Glycerophosphoglycerol + H+ + Hexadecanoate (n-C16:0)  (cytosol)
   Genes: ERR1022350.contigs.RAST.CDS.2475
   MetaNetX MNXR94200

157. Lysophospholipase L1 (2-acylglycerophosphoglycerol, n-C16:1) (LPLIPAL1G161), EC 3.1.1.5
   1-Acyl-sn-glycero-3-phosphoglycerol (n-C16:1) + H2O -> Glycerophosphoglycerol + H+ + Hexadecenoate (n-C16:1)  (cytosol)
   Genes: ERR1022350.contigs.RAST.CDS.2475
   MetaNetX MNXR94201

158. Lysophospholipase L1 (2-acylglycerophosphoglycerol, n-C18:0) (LPLIPAL1G180), EC 3.1.1.5
   1-Acyl-sn-glycero-3-phosphoglycerol (n-C18:0) + H2O -> Glycerophosphoglycerol + H+ + octadecanoate (n-C18:0)  (cytosol)
   Genes: ERR1022350.contigs.RAST.CDS.2475
   MetaNetX MNXR94202

159. Lysophospholipase L1 (2-acylglycerophosphoglycerol, n-C18:1) (LPLIPAL1G181), EC 3.1.1.5
   1-Acyl-sn-glycero-3-phosphoglycerol (n-C18:1) + H2O -> Glycerophosphoglycerol + H+ + octadecenoate (n-C18:1)  (cytosol)
   Genes: ERR1022350.contigs.RAST.CDS.2475
   MetaNetX MNXR69346

160. Lysophospholipase L2 (2-acylglycerophosphotidate, n-C12:0) (LPLIPAL2A120), EC 3.1.1.5
   2-dodecanoyl-sn-glycerol 3-phosphate + H2O -> laurate + Glycerol 3-phosphate + 2 H+  (cytosol)
   Genes: ERR1022350.contigs.RAST.CDS.2475
   MetaNetX MNXR69347

161. Lysophospholipase L2 (2-acylglycerophosphotidate, n-C14:0) (LPLIPAL2A140), EC 3.1.1.5
   2-tetradecanoyl-sn-glycerol 3-phosphate + H2O -> Glycerol 3-phosphate + 2 H+ + tetradecanoate (n-C14:0)  (cytosol)
   Genes: ERR1022350.contigs.RAST.CDS.2475
   MetaNetX MNXR69348

162. Lysophospholipase L2 (2-acylglycerophosphotidate, n-C14:1) (LPLIPAL2A141), EC 3.1.1.5
   2-tetradec-7-enoyl-sn-glycerol 3-phosphate + H2O -> Glycerol 3-phosphate + 2 H+ + tetradecenoate (n-C14:1)  (cytosol)
   Genes: ERR1022350.contigs.RAST.CDS.2475
   MetaNetX MNXR69349

163. Lysophospholipase L2 (2-acylglycerophosphotidate, n-C16:0) (LPLIPAL2A160), EC 3.1.1.5
   2-hexadecanoyl-sn-glycerol 3-phosphate + H2O -> Glycerol 3-phosphate + 2 H+ + Hexadecanoate (n-C16:0)  (cytosol)
   Genes: ERR1022350.contigs.RAST.CDS.2475
   MetaNetX MNXR83224

164. Lysophospholipase L2 (2-acylglycerophosphotidate, n-C16:1) (LPLIPAL2A161), EC 3.1.1.5
   2-hexadec-9-enoyl-sn-glycerol 3-phosphate + H2O -> Glycerol 3-phosphate + 2 H+ + Hexadecenoate (n-C16:1)  (cytosol)
   Genes: ERR1022350.contigs.RAST.CDS.2475
   MetaNetX MNXR80385

165. Lysophospholipase L2 (2-acylglycerophosphotidate, n-C18:0) (LPLIPAL2A180), EC 3.1.1.5
   2-octadecanoyl-sn-glycerol 3-phosphate + H2O -> Glycerol 3-phosphate + 2 H+ + octadecanoate (n-C18:0)  (cytosol)
   Genes: ERR1022350.contigs.RAST.CDS.2475
   MetaNetX MNXR83225

166. Lysophospholipase L2 (2-acylglycerophosphotidate, n-C18:1) (LPLIPAL2A181), EC 3.1.1.5
   2-octadec-11-enoyl-sn-glycerol 3-phosphate + H2O -> Glycerol 3-phosphate + 2 H+ + octadecenoate (n-C18:1)  (cytosol)
   Genes: ERR1022350.contigs.RAST.CDS.2475
   MetaNetX MNXR69352

167. Lysophospholipase L2 (2-acylglycerophosphoethanolamine, n-C12:0) (LPLIPAL2E120), EC 3.1.1.5
   2-Acyl-sn-glycero-3-phosphoethanolamine (n-C12:0) + H2O -> laurate + sn-Glycero-3-phosphoethanolamine + H+  (cytosol)
   Genes: ERR1022350.contigs.RAST.CDS.2475
   MetaNetX MNXR94217

168. Lysophospholipase L2 (2-acylglycerophosphoethanolamine, n-C14:0) (LPLIPAL2E140), EC 3.1.1.5
   2-Acyl-sn-glycero-3-phosphoethanolamine (n-C14:0) + H2O -> sn-Glycero-3-phosphoethanolamine + H+ + tetradecanoate (n-C14:0)  (cytosol)
   Genes: ERR1022350.contigs.RAST.CDS.2475
   MetaNetX MNXR3312

169. Lysophospholipase L2 (2-acylglycerophosphoethanolamine, n-C14:1) (LPLIPAL2E141), EC 3.1.1.5
   2-Acyl-sn-glycero-3-phosphoethanolamine (n-C14:1) + H2O -> sn-Glycero-3-phosphoethanolamine + H+ + tetradecenoate (n-C14:1)  (cytosol)
   Genes: ERR1022350.contigs.RAST.CDS.2475
   MetaNetX MNXR94218

170. Lysophospholipase L2 (2-acylglycerophosphoethanolamine, n-C16:0) (LPLIPAL2E160), EC 3.1.1.5
   2-Acyl-sn-glycero-3-phosphoethanolamine (n-C16:0) + H2O -> sn-Glycero-3-phosphoethanolamine + H+ + Hexadecanoate (n-C16:0)  (cytosol)
   Genes: ERR1022350.contigs.RAST.CDS.2475
   MetaNetX MNXR69370

171. Lysophospholipase L2 (2-acylglycerophosphoethanolamine, n-C16:1) (LPLIPAL2E161), EC 3.1.1.5
   2-Acyl-sn-glycero-3-phosphoethanolamine (n-C16:1) + H2O -> sn-Glycero-3-phosphoethanolamine + H+ + Hexadecenoate (n-C16:1)  (cytosol)
   Genes: ERR1022350.contigs.RAST.CDS.2475
   MetaNetX MNXR94219

172. Lysophospholipase L2 (2-acylglycerophosphoethanolamine, n-C18:0) (LPLIPAL2E180), EC 3.1.1.5
   2-Acyl-sn-glycero-3-phosphoethanolamine (n-C18:0) + H2O -> sn-Glycero-3-phosphoethanolamine + H+ + octadecanoate (n-C18:0)  (cytosol)
   Genes: ERR1022350.contigs.RAST.CDS.2475
   MetaNetX MNXR69371

173. Lysophospholipase L2 (2-acylglycerophosphoethanolamine, n-C18:1) (LPLIPAL2E181), EC 3.1.1.5
   2-Acyl-sn-glycero-3-phosphoethanolamine (n-C18:1) + H2O -> sn-Glycero-3-phosphoethanolamine + H+ + octadecenoate (n-C18:1)  (cytosol)
   Genes: ERR1022350.contigs.RAST.CDS.2475
   MetaNetX MNXR94220

174. Lysophospholipase L2 (2-acylglycerophosphoglycerol, n-C12:0) (LPLIPAL2G120), EC 3.1.1.5
   2-Acyl-sn-glycero-3-phosphoglycerol (n-C12:0) + H2O -> laurate + Glycerophosphoglycerol + H+  (cytosol)
   Genes: ERR1022350.contigs.RAST.CDS.2475
   MetaNetX MNXR94221

175. Lysophospholipase L2 (2-acylglycerophosphoglycerol, n-C14:0) (LPLIPAL2G140), EC 3.1.1.5
   2-Acyl-sn-glycero-3-phosphoglycerol (n-C14:0) + H2O -> Glycerophosphoglycerol + H+ + tetradecanoate (n-C14:0)  (cytosol)
   Genes: ERR1022350.contigs.RAST.CDS.2475
   MetaNetX MNXR94222

176. Lysophospholipase L2 (2-acylglycerophosphoglycerol, n-C14:1) (LPLIPAL2G141), EC 3.1.1.5
   2-Acyl-sn-glycero-3-phosphoglycerol (n-C14:1) + H2O -> Glycerophosphoglycerol + H+ + tetradecenoate (n-C14:1)  (cytosol)
   Genes: ERR1022350.contigs.RAST.CDS.2475
   MetaNetX MNXR94223

177. Lysophospholipase L2 (2-acylglycerophosphoglycerol, n-C16:0) (LPLIPAL2G160), EC 3.1.1.5
   2-Acyl-sn-glycero-3-phosphoglycerol (n-C16:0) + H2O -> Glycerophosphoglycerol + H+ + Hexadecanoate (n-C16:0)  (cytosol)
   Genes: ERR1022350.contigs.RAST.CDS.2475
   MetaNetX MNXR94224

178. Lysophospholipase L2 (2-acylglycerophosphoglycerol, n-C16:1) (LPLIPAL2G161), EC 3.1.1.5
   2-Acyl-sn-glycero-3-phosphoglycerol (n-C16:1) + H2O -> Glycerophosphoglycerol + H+ + Hexadecenoate (n-C16:1)  (cytosol)
   Genes: ERR1022350.contigs.RAST.CDS.2475
   MetaNetX MNXR94225

179. Lysophospholipase L2 (2-acylglycerophosphoglycerol, n-C18:0) (LPLIPAL2G180), EC 3.1.1.5
   2-Acyl-sn-glycero-3-phosphoglycerol (n-C18:0) + H2O -> Glycerophosphoglycerol + H+ + octadecanoate (n-C18:0)  (cytosol)
   Genes: ERR1022350.contigs.RAST.CDS.2475
   MetaNetX MNXR94226

180. Lysophospholipase L2 (2-acylglycerophosphoglycerol, n-C18:1) (LPLIPAL2G181), EC 3.1.1.5
   2-Acyl-sn-glycero-3-phosphoglycerol (n-C18:1) + H2O -> Glycerophosphoglycerol + H+ + octadecenoate (n-C18:1)  (cytosol)
   Genes: ERR1022350.contigs.RAST.CDS.2475
   MetaNetX MNXR94227